A KEGG organism pathway
Organism: Granulicatella elegans (Prokaryotes > Bacteria > Bacilli > Granulicatella) (part 1 of 3)
Derived from the reference map by orthology, which does not show that the pathway is active here.

Reaction sequence 1:
(1) beta-D-Glucose 6-phosphate <=> D-Glucono-1,5-lactone 6-phosphate. beta-D-Glucose 6-phosphate + NADP+ <=> D-Glucono-1,5-lactone 6-phosphate + NADPH + H+ (R02736, EC 1.1.1.363, 1.1.1.49). Catalysed by glucose-6-phosphate 1-dehydrogenase: zwf (LK443_06060). Alternatively: beta-D-Glucose 6-phosphate + NAD+ <=> D-Glucono-1,5-lactone 6-phosphate + NADH + H+ (R10907, EC 1.1.1.363). Catalysed by glucose-6-phosphate 1-dehydrogenase: zwf.
(2) D-Glucono-1,5-lactone 6-phosphate <=> 6-Phospho-D-gluconate. D-Glucono-1,5-lactone 6-phosphate + H2O <=> 6-Phospho-D-gluconate (R02035, EC 3.1.1.31). Catalysed by 6-phosphogluconolactonase: LK443_00760.
(3) 6-Phospho-D-gluconate <=> D-Ribulose 5-phosphate. 6-Phospho-D-gluconate + NADP+ <=> D-Ribulose 5-phosphate + CO2 + NADPH + H+ (R01528, EC 1.1.1.44). Catalysed by 6-phosphogluconate dehydrogenase: gnd (LK443_02065), gndA (LK443_08895). Alternatively: 6-Phospho-D-gluconate + NAD+ <=> D-Ribulose 5-phosphate + CO2 + NADH + H+ (R10221, EC 1.1.1.343). Catalysed by 6-phosphogluconate dehydrogenase: gnd, gndA.
(4) D-Ribulose 5-phosphate <=> D-Xylulose 5-phosphate (R01529, EC 5.1.3.1). Catalysed by ribulose-phosphate 3-epimerase: rpe (LK443_05040).
(5) From the product of step 3: D-Ribulose 5-phosphate <=> D-Ribose 5-phosphate. D-Ribose 5-phosphate <=> D-Ribulose 5-phosphate (R01056, EC 5.3.1.6). Catalysed by ribose 5-phosphate isomerase A: rpiA (LK443_04005).
(6) D-Ribose 5-phosphate + D-Xylulose 5-phosphate <=> Sedoheptulose 7-phosphate + D-Glyceraldehyde 3-phosphate. Sedoheptulose 7-phosphate + D-Glyceraldehyde 3-phosphate <=> D-Ribose 5-phosphate + D-Xylulose 5-phosphate (R01641, EC 2.2.1.1). Catalysed by transketolase: tkt (LK443_08860).
(7) Sedoheptulose 7-phosphate + D-Glyceraldehyde 3-phosphate <=> D-Erythrose 4-phosphate + D-Fructose 6-phosphate (R08575, EC 2.2.1.2). Catalysed by transaldolase: LK443_00890.
(8) D-Erythrose 4-phosphate + D-Xylulose 5-phosphate <=> D-Fructose 6-phosphate + D-Glyceraldehyde 3-phosphate. D-Fructose 6-phosphate + D-Glyceraldehyde 3-phosphate <=> D-Erythrose 4-phosphate + D-Xylulose 5-phosphate (R01067, EC 2.2.1.1). Catalysed by transketolase: tkt.
(9) D-Fructose 6-phosphate <=> alpha-D-Glucose 6-phosphate. alpha-D-Glucose 6-phosphate <=> D-Fructose 6-phosphate (R13199, EC 5.3.1.9). Catalysed by glucose-6-phosphate isomerase: LK443_06450.
(10) alpha-D-Glucose 6-phosphate <=> beta-D-Glucose 6-phosphate (R02739, EC 5.3.1.9). Catalysed by glucose-6-phosphate isomerase: LK443_06450.

Reaction sequence 2:
(1) D-Fructose 6-phosphate <=> D-Glucosamine 6-phosphate. L-Glutamine + D-Fructose 6-phosphate <=> L-Glutamate + D-Glucosamine 6-phosphate (R00768, EC 2.6.1.16). Catalysed by glutamine---fructose-6-phosphate transaminase (isomerizing): glmS (LK443_04590).
(2) D-Glucosamine 6-phosphate <=> alpha-D-Glucosamine 1-phosphate. alpha-D-Glucosamine 1-phosphate <=> D-Glucosamine 6-phosphate (R02060, EC 5.4.2.10). Catalysed by phosphoglucosamine mutase: glmM (LK443_01995).
(3) alpha-D-Glucosamine 1-phosphate <=> N-Acetyl-alpha-D-glucosamine 1-phosphate. Acetyl-CoA + alpha-D-Glucosamine 1-phosphate <=> CoA + N-Acetyl-alpha-D-glucosamine 1-phosphate (R05332, EC 2.3.1.157). Catalysed by bifunctional UDP-N-acetylglucosamine pyrophosphorylase / glucosamine-1-phosphate N-acetyltransferase: glmU (LK443_00880).
(4) N-Acetyl-alpha-D-glucosamine 1-phosphate <=> UDP-N-acetyl-alpha-D-glucosamine. UTP + N-Acetyl-alpha-D-glucosamine 1-phosphate <=> Diphosphate + UDP-N-acetyl-alpha-D-glucosamine (R00416, EC 2.7.7.23). Catalysed by bifunctional UDP-N-acetylglucosamine pyrophosphorylase / glucosamine-1-phosphate N-acetyltransferase: glmU.
(5) UDP-N-acetyl-alpha-D-glucosamine <=> UDP-N-acetyl-3-(1-carboxyvinyl)-D-glucosamine. Phosphoenolpyruvate + UDP-N-acetyl-alpha-D-glucosamine <=> UDP-N-acetyl-3-(1-carboxyvinyl)-D-glucosamine + Orthophosphate (R00660, EC 2.5.1.7). Catalysed by UDP-N-acetylglucosamine 1-carboxyvinyltransferase: LK443_00225, murA (LK443_00415).
(6) UDP-N-acetyl-3-(1-carboxyvinyl)-D-glucosamine <=> UDP-N-acetylmuramate. UDP-N-acetylmuramate + NAD+ <=> UDP-N-acetyl-3-(1-carboxyvinyl)-D-glucosamine + NADH + H+ (R03191, EC 1.3.1.98). Catalysed by UDP-N-acetylmuramate dehydrogenase: murB (LK443_08640). Alternatively: UDP-N-acetylmuramate + NADP+ <=> UDP-N-acetyl-3-(1-carboxyvinyl)-D-glucosamine + NADPH + H+ (R03192, EC 1.3.1.98). Catalysed by UDP-N-acetylmuramate dehydrogenase: murB.

Reaction sequence 3:
(1) Pantothenate <=> D-4'-Phosphopantothenate. ATP + Pantothenate <=> ADP + D-4'-Phosphopantothenate (R03018, EC 2.7.1.33). Catalysed by type I pantothenate kinase: coaA (LK443_03600).
(2) D-4'-Phosphopantothenate <=> (R)-4'-Phosphopantothenoyl-L-cysteine. CTP + D-4'-Phosphopantothenate + L-Cysteine <=> CMP + Diphosphate + (R)-4'-Phosphopantothenoyl-L-cysteine (R04231, EC 6.3.2.5). Catalysed by phosphopantothenoylcysteine decarboxylase / phosphopantothenate---cysteine ligase: coaBC (LK443_06670).
(3) (R)-4'-Phosphopantothenoyl-L-cysteine <=> Pantetheine 4'-phosphate. (R)-4'-Phosphopantothenoyl-L-cysteine <=> Pantetheine 4'-phosphate + CO2 (R03269, EC 4.1.1.36). Catalysed by phosphopantothenoylcysteine decarboxylase / phosphopantothenate---cysteine ligase: coaBC.
(4) Pantetheine 4'-phosphate <=> Dephospho-CoA. ATP + Pantetheine 4'-phosphate <=> Diphosphate + Dephospho-CoA (R03035, EC 2.7.7.3). Catalysed by pantetheine-phosphate adenylyltransferase: coaD (LK443_05435).
(5) Dephospho-CoA <=> CoA. ATP + Dephospho-CoA <=> ADP + CoA (R00130, EC 2.7.1.24). Catalysed by dephospho-CoA kinase: coaE (LK443_06480).

Reaction sequence 4:
(1) Ascorbate <=> L-Ascorbate 6-phosphate. Protein N(pi)-phospho-L-histidine + Ascorbate <=> Protein histidine + L-Ascorbate 6-phosphate (R07671, EC 2.7.1.194). Catalysed by ascorbate PTS system EIIA or EIIAB component: LK443_00905, LK443_07675; ascorbate PTS system EIIB component: LK443_00900, LK443_07665; ascorbate PTS system EIIC component: LK443_00895, LK443_07670.
(2) L-Ascorbate 6-phosphate <=> 3-Dehydro-L-gulonate 6-phosphate. L-Ascorbate 6-phosphate + H2O <=> 3-Dehydro-L-gulonate 6-phosphate (R07677, EC 3.1.1.-). Catalysed by L-ascorbate 6-phosphate lactonase: ulaG (LK443_07680).
(3) 3-Dehydro-L-gulonate 6-phosphate <=> L-Xylulose 5-phosphate. 3-Dehydro-L-gulonate 6-phosphate + H+ <=> L-Xylulose 5-phosphate + CO2 (R07125, EC 4.1.1.85). Catalysed by 3-dehydro-L-gulonate-6-phosphate decarboxylase: LK443_07685.
(4) L-Xylulose 5-phosphate <=> L-Ribulose 5-phosphate. L-Ribulose 5-phosphate <=> L-Xylulose 5-phosphate (R03244, EC 5.1.3.22). Catalysed by L-ribulose-5-phosphate 3-epimerase: LK443_07655.
(5) L-Ribulose 5-phosphate <=> D-Xylulose 5-phosphate (R05850, EC 5.1.3.4). Catalysed by L-ribulose-5-phosphate 4-epimerase: LK443_07660.

Reaction sequence 5:
(1) Tetrahydrofolate <=> 5,10-Methylenetetrahydrofolate. 5,10-Methylenetetrahydrofolate + Glycine + H2O <=> Tetrahydrofolate + L-Serine (R00945, EC 2.1.2.1). Catalysed by glycine hydroxymethyltransferase: LK443_04955.
(2) 5,10-Methylenetetrahydrofolate <=> 5,10-Methenyltetrahydrofolate. 5,10-Methylenetetrahydrofolate + NADP+ <=> 5,10-Methenyltetrahydrofolate + NADPH (R01220, EC 1.5.1.5). Catalysed by methylenetetrahydrofolate dehydrogenase (NADP+) / methenyltetrahydrofolate cyclohydrolase: folD (LK443_08185).
(3) 5,10-Methenyltetrahydrofolate <=> 10-Formyltetrahydrofolate. 5,10-Methenyltetrahydrofolate + H2O <=> 10-Formyltetrahydrofolate + H+ (R01655, EC 3.5.4.9). Catalysed by methylenetetrahydrofolate dehydrogenase (NADP+) / methenyltetrahydrofolate cyclohydrolase: folD.
(4) 10-Formyltetrahydrofolate <=> Tetrahydrofolate. Tetrahydrofolate + Formate + ATP <=> ADP + Orthophosphate + 10-Formyltetrahydrofolate (R00943, EC 6.3.4.3). Catalysed by formate--tetrahydrofolate ligase: LK443_07030.

Reaction sequence 6 (genes listed for only part of it):
(1) D-Glucose 1-phosphate <=> UDP-glucose. UTP + D-Glucose 1-phosphate <=> Diphosphate + UDP-glucose (R00289, EC 2.7.7.9). Catalysed by UTP--glucose-1-phosphate uridylyltransferase: galU (LK443_04820).
(2) UDP-glucose <=> Amylose. Reaction R00292. No gene is listed for this step.
(3) From the substrate of step 1: D-Glucose 1-phosphate <=> ADP-glucose. ATP + D-Glucose 1-phosphate <=> Diphosphate + ADP-glucose (R00948, EC 2.7.7.27). Catalysed by glucose-1-phosphate adenylyltransferase: LK443_06790, glgD (LK443_06795).
(4) ADP-glucose <=> Amylose. ADP-glucose + Amylose <=> ADP + Amylose (R02421, EC 2.4.1.21). Catalysed by starch synthase: glgA (LK443_06765).
(5) Amylose <=> Starch (R02110, EC 2.4.1.18). Catalysed by 1,4-alpha-glucan branching enzyme: glgB (LK443_06785).

Reaction sequence 7:
(1) 5-(2-Hydroxyethyl)-4-methylthiazole <=> 4-Methyl-5-(2-phosphooxyethyl)thiazole. ATP + 5-(2-Hydroxyethyl)-4-methylthiazole <=> ADP + 4-Methyl-5-(2-phosphooxyethyl)thiazole (R04448, EC 2.7.1.50). Catalysed by hydroxyethylthiazole kinase: LK443_08320.
(2) New starting compound: 4-Amino-5-hydroxymethyl-2-methylpyrimidine <=> 4-Amino-2-methyl-5-(phosphooxymethyl)pyrimidine. ATP + 4-Amino-5-hydroxymethyl-2-methylpyrimidine <=> ADP + 4-Amino-2-methyl-5-(phosphooxymethyl)pyrimidine (R03471, EC 2.7.1.49). Catalysed by hydroxymethylpyrimidine/phosphomethylpyrimidine kinase: thiD (LK443_08310).
(3) 4-Amino-2-methyl-5-(phosphooxymethyl)pyrimidine <=> 4-Amino-5-hydroxymethyl-2-methylpyrimidine diphosphate. ATP + 4-Amino-2-methyl-5-(phosphooxymethyl)pyrimidine <=> ADP + 4-Amino-5-hydroxymethyl-2-methylpyrimidine diphosphate (R04509, EC 2.7.4.7). Catalysed by hydroxymethylpyrimidine/phosphomethylpyrimidine kinase: thiD.
(4) 4-Amino-5-hydroxymethyl-2-methylpyrimidine diphosphate + 4-Methyl-5-(2-phosphooxyethyl)thiazole <=> Thiamin monophosphate. 4-Amino-5-hydroxymethyl-2-methylpyrimidine diphosphate + 4-Methyl-5-(2-phosphooxyethyl)thiazole <=> Diphosphate + Thiamin monophosphate (R03223, EC 2.5.1.3). Catalysed by thiamine-phosphate pyrophosphorylase: thiE (LK443_08315).

Reaction sequence 8:
(1) Dimethylallyl diphosphate + Isopentenyl diphosphate <=> Geranyl diphosphate. Dimethylallyl diphosphate + Isopentenyl diphosphate <=> Diphosphate + Geranyl diphosphate (R01658, EC 2.5.1.1). Catalysed by geranylgeranyl diphosphate synthase, type II: LK443_08170.
(2) Geranyl diphosphate + Isopentenyl diphosphate <=> trans,trans-Farnesyl diphosphate. Geranyl diphosphate + Isopentenyl diphosphate <=> Diphosphate + trans,trans-Farnesyl diphosphate (R02003, EC 2.5.1.10). Catalysed by geranylgeranyl diphosphate synthase, type II: LK443_08170.
(3) trans,trans-Farnesyl diphosphate + Isopentenyl diphosphate <=> Geranylgeranyl diphosphate. trans,trans-Farnesyl diphosphate + Isopentenyl diphosphate <=> Diphosphate + Geranylgeranyl diphosphate (R02061, EC 2.5.1.29). Catalysed by geranylgeranyl diphosphate synthase, type II: LK443_08170.

Reaction sequence 9:
(1) L-Glutamate <=> L-Glutamyl 5-phosphate. ATP + L-Glutamate <=> ADP + L-Glutamyl 5-phosphate (R00239, EC 2.7.2.11). Catalysed by glutamate 5-kinase: proB (LK443_06275).
(2) L-Glutamyl 5-phosphate <=> L-Glutamate 5-semialdehyde. L-Glutamate 5-semialdehyde + Orthophosphate + NADP+ <=> L-Glutamyl 5-phosphate + NADPH + H+ (R03313, EC 1.2.1.41). Catalysed by glutamate-5-semialdehyde dehydrogenase: LK443_06280.
(3) L-Glutamate 5-semialdehyde <=> (S)-1-Pyrroline-5-carboxylate. L-Glutamate 5-semialdehyde <=> (S)-1-Pyrroline-5-carboxylate + H2O (R03314). Non-enzymatic.
(4) (S)-1-Pyrroline-5-carboxylate <=> L-Proline. L-Proline + NADP+ <=> (S)-1-Pyrroline-5-carboxylate + NADPH + H+ (R01251, EC 1.5.1.2). Catalysed by pyrroline-5-carboxylate reductase: proC (LK443_06285).

Reaction sequence 10:
(1) alpha-D-Glucose <=> alpha-D-Glucose 6-phosphate. ATP + alpha-D-Glucose <=> ADP + alpha-D-Glucose 6-phosphate (R01786, EC 2.7.1.2). Catalysed by glucokinase: LK443_06640.
(2) alpha-D-Glucose 6-phosphate <=> D-Glucose 1-phosphate. D-Glucose 1-phosphate <=> alpha-D-Glucose 6-phosphate (R00959, EC 5.4.2.2). Catalysed by phosphoglucomutase: LK443_01475.
(3) D-Glucose 1-phosphate <=> UDP-glucose. Reaction R00289 (galU), as in step 1 of reaction sequence 6.

Reaction sequence 11:
(1) L-Serine <=> O-Acetyl-L-serine. L-Serine + Acetyl-CoA <=> O-Acetyl-L-serine + CoA (R00586, EC 2.3.1.30). Catalysed by serine O-acetyltransferase: cysE (LK443_00855).
(2) O-Acetyl-L-serine + Hydrogen sulfide <=> L-Cysteine. O-Acetyl-L-serine + Hydrogen sulfide <=> L-Cysteine + Acetate (R00897, EC 2.5.1.47). Catalysed by cysteine synthase: cysK (LK443_04715).

Reaction sequence 12:
(1) Acetyl-CoA <=> Acetyl phosphate. Acetyl-CoA + Orthophosphate <=> CoA + Acetyl phosphate (R00230, EC 2.3.1.8). Catalysed by phosphate acetyltransferase: pta (LK443_06260).
(2) Acetyl phosphate <=> Acetate. ATP + Acetate <=> ADP + Acetyl phosphate (R00315, EC 2.7.2.1). Catalysed by acetate kinase: LK443_00390.

Reaction sequence 13:
(1) Starch <=> D-Glucose 1-phosphate. Starch + Orthophosphate <=> Amylose + D-Glucose 1-phosphate (R02111, EC 2.4.1.1). Catalysed by glycogen phosphorylase: glgP (LK443_01635), LK443_06770; 4-alpha-glucanotransferase: malQ (LK443_01640); pullulanase: LK443_01505.
(2) D-Glucose 1-phosphate <=> D-Glucose 6-phosphate (R08639, EC 5.4.2.2). Catalysed by phosphoglucomutase: LK443_01475.

Reaction sequence 14:
(1) UDP-N-acetyl-alpha-D-glucosamine <=> UDP-2-acetamido-4-dehydro-2,6-dideoxyglucose. UDP-N-acetyl-alpha-D-glucosamine <=> UDP-2-acetamido-4-dehydro-2,6-dideoxyglucose + H2O (R10266, EC 4.2.1.135). Catalysed by UDP-N-acetylglucosamine 4,6-dehydratase: LK443_06685.
(2) UDP-2-acetamido-4-dehydro-2,6-dideoxyglucose <=> UDP-2-acetamido-4-amino-2,4,6-trideoxy-D-galactose. UDP-2-acetamido-4-dehydro-2,6-dideoxyglucose + L-Glutamate <=> UDP-2-acetamido-4-amino-2,4,6-trideoxy-D-galactose + 2-Oxoglutarate (R13442, EC 2.6.1.-). Catalysed by UDP-4-amino-4,6-dideoxy-N-acetyl-beta-L-altrosamine / UDP-2-acetamido-4-dehydro-2,6-dideoxyglucose transaminase: LK443_06680.

Reaction sequence 15 (genes listed for only part of it):
(1) alpha-D-Glucose <=> alpha-D-Glucose 6-phosphate. Reaction R01786 (LK443_06640), as in step 1 of reaction sequence 10.
(2) alpha-D-Glucose 6-phosphate <=> D-Fructose 6-phosphate. Reaction R13199 (LK443_06450), as in step 9 of reaction sequence 1.
(3) D-Fructose 6-phosphate <=> D-Fructose 1,6-bisphosphate. ATP + D-Fructose 6-phosphate <=> ADP + D-Fructose 1,6-bisphosphate (R00756, EC 2.7.1.11). Catalysed by 6-phosphofructokinase 1: pfkA (LK443_08880).
(4) D-Fructose 1,6-bisphosphate <=> Glycerone phosphate + D-Glyceraldehyde 3-phosphate. Reaction R01068. No gene is listed for this step.
(5) Glycerone phosphate <=> D-Glyceraldehyde 3-phosphate. D-Glyceraldehyde 3-phosphate <=> Glycerone phosphate (R01015, EC 5.3.1.1). Catalysed by triosephosphate isomerase (TIM): tpiA (LK443_01385).
(6) D-Glyceraldehyde 3-phosphate <=> 3-Phospho-D-glyceroyl phosphate. D-Glyceraldehyde 3-phosphate + Orthophosphate + NAD+ <=> 3-Phospho-D-glyceroyl phosphate + NADH + H+ (R01061, EC 1.2.1.12). Catalysed by glyceraldehyde 3-phosphate dehydrogenase (phosphorylating): gap (LK443_01395).
(7) 3-Phospho-D-glyceroyl phosphate <=> 3-Phospho-D-glycerate. ATP + 3-Phospho-D-glycerate <=> ADP + 3-Phospho-D-glyceroyl phosphate (R01512, EC 2.7.2.3). Catalysed by phosphoglycerate kinase: LK443_01390.
(8) 3-Phospho-D-glycerate <=> 2-Phospho-D-glycerate. 2-Phospho-D-glycerate <=> 3-Phospho-D-glycerate (R01518, EC 5.4.2.12). Catalysed by 2,3-bisphosphoglycerate-independent phosphoglycerate mutase: gpmI (LK443_01380).
(9) 2-Phospho-D-glycerate <=> Phosphoenolpyruvate. 2-Phospho-D-glycerate <=> Phosphoenolpyruvate + H2O (R00658, EC 4.2.1.11). Catalysed by enolase 1/2/3: eno (LK443_01375).
(10) Phosphoenolpyruvate <=> Pyruvate. Reaction R00200. No gene is listed for this step.

Reaction sequence 16 (genes listed for only part of it):
(1) Acetyl-CoA <=> Acetoacetyl-CoA. 2 Acetyl-CoA <=> CoA + Acetoacetyl-CoA (R00238, EC 2.3.1.9). Catalysed by acetyl-CoA C-acetyltransferase: LK443_01130.
(2) Acetoacetyl-CoA + Acetyl-CoA <=> (S)-3-Hydroxy-3-methylglutaryl-CoA. (S)-3-Hydroxy-3-methylglutaryl-CoA + CoA <=> Acetyl-CoA + H2O + Acetoacetyl-CoA (R01978, EC 2.3.3.10). Catalysed by hydroxymethylglutaryl-CoA synthase: LK443_01110.
(3) (S)-3-Hydroxy-3-methylglutaryl-CoA <=> (R)-Mevalonate. Reaction R02082. No gene is listed for this step.
(4) (R)-Mevalonate <=> (R)-5-Phosphomevalonate. ATP + (R)-Mevalonate <=> ADP + (R)-5-Phosphomevalonate (R02245, EC 2.7.1.36). Catalysed by mevalonate kinase: mvk (LK443_03595).
(5) (R)-5-Phosphomevalonate <=> (R)-5-Diphosphomevalonate. ATP + (R)-5-Phosphomevalonate <=> ADP + (R)-5-Diphosphomevalonate (R03245, EC 2.7.4.2). Catalysed by phosphomevalonate kinase: LK443_03585.
(6) (R)-5-Diphosphomevalonate <=> Isopentenyl diphosphate. ATP + (R)-5-Diphosphomevalonate <=> ADP + Orthophosphate + Isopentenyl diphosphate + CO2 (R01121, EC 4.1.1.33). Catalysed by diphosphomevalonate decarboxylase: mvaD (LK443_03590).
(7) Isopentenyl diphosphate <=> Dimethylallyl diphosphate (R01123, EC 5.3.3.2). Catalysed by isopentenyl-diphosphate Delta-isomerase: fni (LK443_03580).

Reaction sequence 17 (genes listed for only part of it):
(1) IMP <=> Xanthosine 5'-phosphate. IMP + NAD+ + H2O <=> Xanthosine 5'-phosphate + NADH + H+ (R01130, EC 1.1.1.205). Catalysed by IMP dehydrogenase: guaB (LK443_05210).
(2) Xanthosine 5'-phosphate <=> GMP. ATP + Xanthosine 5'-phosphate + Ammonia <=> AMP + Diphosphate + GMP (R01230, EC 6.3.5.2). Catalysed by GMP synthase (glutamine-hydrolysing): guaA (LK443_03605). Alternatively: ATP + Xanthosine 5'-phosphate + L-Glutamine + H2O <=> AMP + Diphosphate + GMP + L-Glutamate (R01231, EC 6.3.5.2). Catalysed by GMP synthase (glutamine-hydrolysing): guaA.
(3) GMP <=> GDP. ATP + GMP <=> ADP + GDP (R00332, EC 2.7.4.8). Catalysed by guanylate kinase: gmk (LK443_05760).
(4) GDP <=> GTP. Reaction R00330. No gene is listed for this step.

Reaction sequence 18 (genes listed for only part of it):
(1) ADP <=> dADP. dADP + Thioredoxin disulfide + H2O <=> Thioredoxin + ADP (R02017, EC 1.17.4.1). Catalysed by ribonucleoside-diphosphate reductase alpha chain: nrdE (LK443_08610); ribonucleoside-diphosphate reductase beta chain: nrdF (LK443_08605).
(2) dADP <=> dATP. Reaction R01137. No gene is listed for this step.
(3) New starting compound: GDP <=> dGDP. dGDP + Thioredoxin disulfide + H2O <=> GDP + Thioredoxin (R02019, EC 1.17.4.1). Catalysed by ribonucleoside-diphosphate reductase alpha chain: nrdE; ribonucleoside-diphosphate reductase beta chain: nrdF.
(4) dGDP <=> dGTP. Reaction R01857. No gene is listed for this step.
(5) New starting compound: CDP <=> dCDP. dCDP + Thioredoxin disulfide + H2O <=> Thioredoxin + CDP (R02024, EC 1.17.4.1). Catalysed by ribonucleoside-diphosphate reductase alpha chain: nrdE; ribonucleoside-diphosphate reductase beta chain: nrdF.
(6) dCDP <=> dCTP. Reaction R02326. No gene is listed for this step.
(7) New starting compound: UDP <=> dUDP. dUDP + Thioredoxin disulfide + H2O <=> Thioredoxin + UDP (R02018, EC 1.17.4.1). Catalysed by ribonucleoside-diphosphate reductase alpha chain: nrdE; ribonucleoside-diphosphate reductase beta chain: nrdF.
(8) dUDP <=> dUTP. Reaction R02331. No gene is listed for this step.

Reaction sequence 19 (genes listed for only part of it):
(1) D-Gluconic acid <=> 2-Dehydro-3-deoxy-D-gluconate. Reaction R01538. No gene is listed for this step.
(2) 2-Dehydro-3-deoxy-D-gluconate <=> 2-Dehydro-3-deoxy-6-phospho-D-gluconate. ATP + 2-Dehydro-3-deoxy-D-gluconate <=> ADP + 2-Dehydro-3-deoxy-6-phospho-D-gluconate (R01541, EC 2.7.1.45). Catalysed by 2-dehydro-3-deoxygluconokinase: LK443_00965.
(3) 2-Dehydro-3-deoxy-6-phospho-D-gluconate <=> D-Glyceraldehyde 3-phosphate + Pyruvate (R05605, EC 4.1.2.14). Catalysed by 2-dehydro-3-deoxyphosphogluconate aldolase / (4S)-4-hydroxy-2-oxoglutarate aldolase: eda (LK443_00970), eda (LK443_02020).
(4) D-Glyceraldehyde 3-phosphate <=> 3-Phospho-D-glyceroyl phosphate. Reaction R01061 (gap), as in step 6 of reaction sequence 15.
(5) 3-Phospho-D-glyceroyl phosphate <=> 3-Phospho-D-glycerate. Reaction R01512 (LK443_01390), as in step 7 of reaction sequence 15.

Reaction sequence 20 (genes listed for only part of it):
(1) UDP <=> dUDP. Reaction R02018 (nrdE, nrdF), as in step 7 of reaction sequence 18.
(2) dUDP <=> dUTP. Reaction R02331. No gene is listed for this step.
(3) dUTP <=> dUMP. dUTP + H2O <=> dUMP + Diphosphate (R02100, EC 3.6.1.23). Catalysed by dUTP diphosphatase: LK443_02835.
(4) dUMP <=> dTMP. dUMP + 5,10-Methylenetetrahydrofolate <=> Dihydrofolate + dTMP (R02101, EC 2.1.1.45). Catalysed by thymidylate synthase: LK443_07040.
(5) dTMP <=> dTDP. ATP + dTMP <=> ADP + dTDP (R02094, EC 2.7.4.9). Catalysed by dTMP kinase: tmk (LK443_04745).
(6) dTDP <=> dTTP. Reaction R02093. No gene is listed for this step.

Reaction sequence 21 (genes listed for only part of it):
(1) IMP <=> N6-(1,2-Dicarboxyethyl)-AMP. GTP + IMP + L-Aspartate <=> GDP + Orthophosphate + N6-(1,2-Dicarboxyethyl)-AMP (R01135, EC 6.3.4.4). Catalysed by adenylosuccinate synthase: LK443_03290.
(2) N6-(1,2-Dicarboxyethyl)-AMP <=> AMP. N6-(1,2-Dicarboxyethyl)-AMP <=> Fumarate + AMP (R01083, EC 4.3.2.2). Catalysed by adenylosuccinate lyase: purB (LK443_07805).
(3) AMP <=> ADP. ATP + AMP <=> 2 ADP (R00127, EC 2.7.4.3). Catalysed by adenylate kinase: LK443_04300.
(4) ADP <=> ATP. Reaction R00331. No gene is listed for this step.

Reaction sequence 22 (genes listed for only part of it):
(1) L-Methionine <=> S-Adenosyl-L-methionine. Orthophosphate + Diphosphate + S-Adenosyl-L-methionine <=> ATP + L-Methionine + H2O (R00177, EC 2.5.1.6). Catalysed by S-adenosylmethionine synthetase: metK (LK443_08910).
(2) S-Adenosyl-L-methionine <=> S-Adenosyl-L-homocysteine. Reaction R10404. No gene is listed for this step.
(3) S-Adenosyl-L-homocysteine <=> S-Ribosyl-L-homocysteine. S-Adenosyl-L-homocysteine + H2O <=> S-Ribosyl-L-homocysteine + Adenine (R00194, EC 3.2.2.9). Catalysed by adenosylhomocysteine nucleosidase: LK443_08650.
(4) S-Ribosyl-L-homocysteine <=> L-Homocysteine. S-Ribosyl-L-homocysteine <=> (S)-4,5-Dihydroxypentane-2,3-dione + L-Homocysteine (R01291, EC 4.4.1.21). Catalysed by S-ribosylhomocysteine lyase: LK443_09110.
(5) L-Homocysteine <=> L-Cystathionine. Reaction R10305. No gene is listed for this step.
(6) L-Cystathionine <=> L-Cysteine. Reaction R01001. No gene is listed for this step.

Further reactions:
3-Oxohexanoyl-CoA <=> Butanoyl-CoA + Acetyl-CoA. Acetyl-CoA + Butanoyl-CoA <=> CoA + 3-Oxohexanoyl-CoA (R01177, EC 2.3.1.9). Catalysed by acetyl-CoA C-acetyltransferase: LK443_01130.
Catechol <=> 2-Hydroxymuconate semialdehyde. Catechol + Oxygen <=> 2-Hydroxymuconate semialdehyde (R00816, EC 1.13.11.2). Catalysed by catechol 2,3-dioxygenase: LK443_03415, LK443_08430.
2-Hydroxymuconate <=> gamma-Oxalocrotonate (R03966, EC 5.3.2.6). Catalysed by 4-oxalocrotonate tautomerase: LK443_01940.
Acetaldehyde <=> Acetyl-CoA. Acetaldehyde + CoA + NAD+ <=> Acetyl-CoA + NADH + H+ (R00228, EC 1.2.1.10). Catalysed by acetaldehyde dehydrogenase / alcohol dehydrogenase: adhE (LK443_07220).
4-Methylcatechol <=> 2-Hydroxy-5-methyl-cis,cis-muconic semialdehyde. 4-Methylcatechol + Oxygen <=> 2-Hydroxy-5-methyl-cis,cis-muconic semialdehyde (R05295, EC 1.13.11.2). Catalysed by catechol 2,3-dioxygenase: LK443_03415, LK443_08430.
2-Hydroxy-5-methyl-cis,cis-muconate <=> 2-Oxo-5-methyl-cis-muconate (R05389, EC 5.3.2.6). Catalysed by 4-oxalocrotonate tautomerase: LK443_01940.
Pyruvate <=> Oxaloacetate. ATP + Pyruvate + HCO3- <=> ADP + Orthophosphate + Oxaloacetate (R00344, EC 6.4.1.1). Catalysed by pyruvate carboxylase: LK443_05420.
Dihydropteroate <=> Dihydrofolate. ATP + Dihydropteroate + L-Glutamate <=> ADP + Orthophosphate + Dihydrofolate (R02237, EC 6.3.2.12, 6.3.2.17). Catalysed by dihydrofolate synthase / folylpolyglutamate synthase: LK443_05585.
Dihydrofolate <=> Tetrahydrofolate. Tetrahydrofolate + NAD+ <=> Dihydrofolate + NADH + H+ (R00936, EC 1.5.1.3). Catalysed by dihydrofolate reductase: LK443_07045.
Dihydrofolate <=> Tetrahydrofolate. Tetrahydrofolate + NADP+ <=> Dihydrofolate + NADPH + H+ (R00939, EC 1.5.1.3). Catalysed by dihydrofolate reductase: LK443_07045.
5'-Methylthioadenosine <=> 5-Methylthio-D-ribose. 5'-Methylthioadenosine + H2O <=> Adenine + 5-Methylthio-D-ribose (R01401, EC 3.2.2.9). Catalysed by adenosylhomocysteine nucleosidase: LK443_08650.
Aminoimidazole ribotide <=> 5-Carboxyamino-1-(5-phospho-D-ribosyl)imidazole. ATP + Aminoimidazole ribotide + HCO3- <=> ADP + Orthophosphate + 5-Carboxyamino-1-(5-phospho-D-ribosyl)imidazole (R07404, EC 6.3.4.18). Catalysed by 5-(carboxyamino)imidazole ribonucleotide synthase: LK443_01905.
1-(5'-Phosphoribosyl)-5-amino-4-(N-succinocarboxamide)-imidazole <=> 1-(5'-Phosphoribosyl)-5-amino-4-imidazolecarboxamide. 1-(5'-Phosphoribosyl)-5-amino-4-(N-succinocarboxamide)-imidazole <=> Fumarate + 1-(5'-Phosphoribosyl)-5-amino-4-imidazolecarboxamide (R04559, EC 4.3.2.2). Catalysed by adenylosuccinate lyase: purB.
3-Methyl-2-oxobutanoic acid <=> L-Valine. L-Valine + 2-Oxoglutarate <=> 3-Methyl-2-oxobutanoic acid + L-Glutamate (R01214, EC 2.6.1.42). Catalysed by branched-chain amino acid aminotransferase: LK443_01045.
(S)-3-Methyl-2-oxopentanoic acid <=> L-Isoleucine. L-Isoleucine + 2-Oxoglutarate <=> (S)-3-Methyl-2-oxopentanoic acid + L-Glutamate (R02199, EC 2.6.1.42). Catalysed by branched-chain amino acid aminotransferase: LK443_01045.
CTP + D-Ribitol 5-phosphate <=> CDP-ribitol. CTP + D-Ribitol 5-phosphate <=> Diphosphate + CDP-ribitol (R02921, EC 2.7.7.40). Catalysed by D-ribitol-5-phosphate cytidylyltransferase: LK443_06705.
D-Glycerate <=> 2-Phospho-D-glycerate. D-Glycerate + ATP <=> 2-Phospho-D-glycerate + ADP (R08572, EC 2.7.1.165). Catalysed by glycerate 2-kinase: LK443_00915.
L-Glutamate <=> L-Glutamyl-tRNA(Glu). tRNA(Glu) + L-Glutamate + ATP <=> L-Glutamyl-tRNA(Glu) + Diphosphate + AMP (R05578, EC 6.1.1.24). Catalysed by nondiscriminating glutamyl-tRNA synthetase: gltX (LK443_04370).
Coproporphyrinogen III <=> Protoporphyrinogen IX. Coproporphyrinogen III + 2 S-Adenosyl-L-methionine <=> Protoporphyrinogen IX + 2 CO2 + 2 L-Methionine + 2 5'-Deoxyadenosine (R06895, EC 1.3.98.3). Catalysed by oxygen-independent coproporphyrinogen III oxidase: hemW (LK443_07435).
Protoporphyrin <=> Heme. Protoporphyrin + Fe2+ <=> Heme + 2 H+ (R00310, EC 4.98.1.1). Catalysed by protoporphyrin/coproporphyrin ferrochelatase: hemH (LK443_07720).
2-Phosphoglycolate <=> Glycolate. 2-Phosphoglycolate + H2O <=> Glycolate + Orthophosphate (R01334, EC 3.1.3.18). Catalysed by phosphoglycolate phosphatase: LK443_08240.
Glycine <=> Ammonia. Glycine + Tetrahydrofolate + NAD+ <=> 5,10-Methylenetetrahydrofolate + Ammonia + CO2 + NADH + H+ (R01221, EC 1.4.1.27). Catalysed by dihydrolipoyl dehydrogenase: lpdA (LK443_06905); glycine cleavage system H protein: LK443_09155.

The pathway described above: Metabolic pathways - Granulicatella elegans
KEGG pathway geg01100
Class: Pathway map
